Transport in an organism or community that the file does not name
Subsystem of SRR9275399.asm1 (Gibbons-Lab/2021_microbiome_course_data), a genome-scale metabolic model of an organism or community that the file does not name. It holds 153 reactions and 81 genes.
The model file names no subsystems; reactions are grouped by the subsystem or pathway that their identifiers have in BiGG, VMH, KEGG or MetaCyc, so a group may be only a fragment of its pathway.

- 2-Phosphoglycolate [extracellular space] + H+ [extracellular space] <-> 2-Phosphoglycolate [cytosol] + H+ [cytosol]. 2 Phosphoglycolate transport inout via proton symport, no gene assigned. MetaNetX MNXR94822.
- 3 AMP [extracellular space] + H+ [extracellular space] -> 3 AMP [cytosol] + H+ [cytosol]. 3  AMP transport inout via proton symport, no gene assigned. MetaNetX MNXR94856.
- 3 CMP [extracellular space] + H+ [extracellular space] -> 3 CMP [cytosol] + H+ [cytosol]. 3  CMP transport in via proton symport, no gene assigned. MetaNetX MNXR94860.
- 3 methylbutanoic acid [cytosol] + H+ [cytosol] <-> 3 methylbutanoic acid [extracellular space] + H+ [extracellular space]. 3 methylbutanoic acid transport H symport, no gene assigned.
- 3 UMP [extracellular space] + H+ [extracellular space] -> 3 UMP [cytosol] + H+ [cytosol]. 3  UMP transport in via proton symport, no gene assigned. MetaNetX MNXR94982.
- Trans 4 Hydroxy L proline [extracellular space] <-> Trans 4 Hydroxy L proline [cytosol]. Trans-4-Hydroxy-L-proline transport (transport mechanism unknown - evidence from biolog data), no gene assigned.
- Ala-Gln [extracellular space] + ATP [cytosol] + H2O [cytosol] -> ADP [cytosol] + Ala-Gln [cytosol] + H+ [cytosol] + Phosphate [cytosol]. Dipeptide transport via ABC system ala-gln, encoded by k79_248_74.
- L-alanylglycine [extracellular space] + ATP [cytosol] + H2O [cytosol] -> ADP [cytosol] + L-alanylglycine [cytosol] + H+ [cytosol] + Phosphate [cytosol]. Dipeptide transport via ABC system ala-gly, encoded by k79_248_74.
- Ala-His [extracellular space] + ATP [cytosol] + H2O [cytosol] -> ADP [cytosol] + Ala-His [cytosol] + H+ [cytosol] + Phosphate [cytosol]. Dipeptide transport via ABC system ala-his, encoded by k79_248_74.
- Ala-Leu [extracellular space] + ATP [cytosol] + H2O [cytosol] -> ADP [cytosol] + Ala-Leu [cytosol] + H+ [cytosol] + Phosphate [cytosol]. Dipeptide transport via ABC system ala-leu, encoded by k79_248_74.
- Ala-L-Thr-L [extracellular space] + ATP [cytosol] + H2O [cytosol] -> ADP [cytosol] + Ala-L-Thr-L [cytosol] + H+ [cytosol] + Phosphate [cytosol]. Dipeptide transport via ABC system ala-thr, encoded by k79_248_74.
- L-Alanine [extracellular space] + ATP [cytosol] + H2O [cytosol] -> ADP [cytosol] + L-Alanine [cytosol] + H+ [cytosol] + Phosphate [cytosol]. L-alanine transport via ABC system, encoded by k79_104_8 or k79_241_38 or k79_51_10 or k79_91_153. MetaNetX MNXR95703.
- L-Arabinose [extracellular space] + H+ [extracellular space] -> L-Arabinose [cytosol] + H+ [cytosol]. L-arabinose transport via proton symport, encoded by k79_287_3 or k79_308_3. MetaNetX MNXR95936.
- L-Asparagine [extracellular space] + H+ [extracellular space] -> L-Asparagine [cytosol] + H+ [cytosol]. L asparagine reversible transport via proton symport, encoded by k79_194_13. MetaNetX MNXR96066.
- L-Aspartate [extracellular space] + ATP [cytosol] + H2O [cytosol] -> ADP [cytosol] + L-Aspartate [cytosol] + H+ [cytosol] + Phosphate [cytosol]. L-aspartate transport via ABC system (EC 3.6.3.21), encoded by k79_104_6 or k79_241_38 or k79_269_51 or k79_51_10 or k79_91_153. Rhea 29039, 29040; MetaNetX MNXR96103.
- L-Aspartate [extracellular space] + H+ [extracellular space] -> L-Aspartate [cytosol] + H+ [cytosol]. L aspartate reversible transport via proton symport, encoded by k79_194_13. MetaNetX MNXR96106.
- ATP [cytosol] + Biotin [extracellular space] + H2O [cytosol] -> ADP [cytosol] + Biotin [cytosol] + H+ [cytosol] + Phosphate [cytosol]. Biotin ABC transporter, encoded by k79_194_9 and k79_230_55.
- ATP [cytosol] + Calcium [cytosol] + H2O [cytosol] -> ADP [cytosol] + Calcium [extracellular space] + H+ [cytosol] + Phosphate [cytosol]. Calcium efflux  via ABC system (EC 3.6.3.8), encoded by k79_266_12. Rhea 18105, 18106; MetaNetX MNXR96435.
- ATP [cytosol] + Cadmium [cytosol] + H2O [cytosol] -> ADP [cytosol] + Cadmium [extracellular space] + H+ [cytosol] + Phosphate [cytosol]. Cadmium transport out via ABC system (EC 3.6.3.3, 3.6.3.46), encoded by k79_317_28 or k79_91_13. Rhea 12132, 12133; MetaNetX MNXR96495.
- ATP [cytosol] + Choline [extracellular space] + H2O [cytosol] -> ADP [cytosol] + Choline [cytosol] + H+ [cytosol] + Phosphate [cytosol]. Choline transport via ABC system, encoded by k79_268_10 or (k79_108_24 and k79_22_16). Rhea 38715, 38716; MetaNetX MNXR96691.
- ATP [cytosol] + Choline sulfate [extracellular space] + H2O [cytosol] -> ADP [cytosol] + Choline sulfate [cytosol] + H+ [cytosol] + Phosphate [cytosol]. Choline sulfate transport in via ABC system, encoded by k79_268_10. MetaNetX MNXR96706.
- ATP [cytosol] + L-Carnitine [extracellular space] + H2O [cytosol] -> ADP [cytosol] + L-Carnitine [cytosol] + H+ [cytosol] + Phosphate [cytosol]. L-carnitine transport via ABC system, encoded by k79_268_10. Rhea 38719, 38720; MetaNetX MNXR96905.
- ATP [cytosol] + L-Cysteine [extracellular space] + H2O [cytosol] -> ADP [cytosol] + L-Cysteine [cytosol] + H+ [cytosol] + Phosphate [cytosol]. L-cysteine transport via ABC system (EC 3.6.3.21), encoded by k79_241_38 or k79_269_51 or k79_51_10 or k79_91_153. Rhea 29783, 29784; MetaNetX MNXR97025.
- Chloride [extracellular space] <-> Chloride [cytosol]. Major Facilitator(MFS) TCDB:2.A.1.14.6, encoded by k79_57_40. Rhea 29823, 29824; MetaNetX MNXR96797.
- D-Alanine [extracellular space] + H+ [extracellular space] -> D-Alanine [cytosol] + H+ [cytosol]. D-alanine transport via proton symport, encoded by k79_223_57. Rhea 28903, 28904; MetaNetX MNXR97135.
- Dodecanoate (n-C12:0) [periplasm] + H+ [periplasm] -> Dodecanoate (n-C12:0) [cytosol] + H+ [cytosol]. Dodecanoate transport via proton symport, no gene assigned. MetaNetX MNXR97210.
- Ala L asp L [extracellular space] + ATP [cytosol] + H2O [cytosol] -> ADP [cytosol] + Ala L asp L [cytosol] + H+ [cytosol] + Phosphate [cytosol]. Dipeptide transport via ABC system  ala asp, encoded by k79_248_74. Rhea 37263, 37264; MetaNetX MNXR97467.
- ATP [cytosol] + Gly glu L [extracellular space] + H2O [cytosol] -> ADP [cytosol] + Gly glu L [cytosol] + H+ [cytosol] + Phosphate [cytosol]. Dipeptide transport via ABC system  gly glu, encoded by k79_248_74. MetaNetX MNXR97468.
- ATP [cytosol] + H2O [cytosol] + Met L ala L C8H16N2O3S [extracellular space] -> ADP [cytosol] + H+ [cytosol] + Met L ala L C8H16N2O3S [cytosol] + Phosphate [cytosol]. Dipeptide transport via ABC system  met ala, encoded by k79_248_74. MetaNetX MNXR97470.
- ATP [cytosol] + Gly asp L [extracellular space] + H2O [cytosol] -> ADP [cytosol] + Gly asp L [cytosol] + H+ [cytosol] + Phosphate [cytosol]. Dipeptide transport via ABC system  gly asp, encoded by k79_248_74. MetaNetX MNXR142734.
- ATP [cytosol] + Gly pro L C7H12N2O3 [extracellular space] + H2O [cytosol] -> ADP [cytosol] + Gly pro L C7H12N2O3 [cytosol] + H+ [cytosol] + Phosphate [cytosol]. Dipeptide transport via ABC system  gly pro L, encoded by k79_248_74. MetaNetX MNXR97472.
- ATP [cytosol] + Cys Gly [extracellular space] + H2O [cytosol] -> ADP [cytosol] + Cys Gly [cytosol] + H+ [cytosol] + Phosphate [cytosol]. Dipeptide transport via ABC system  cgly, encoded by k79_248_74. MetaNetX MNXR96656.
- Ala L glu L [extracellular space] + ATP [cytosol] + H2O [cytosol] -> ADP [cytosol] + Ala L glu L [cytosol] + H+ [cytosol] + Phosphate [cytosol]. Dipeptide transport via ABC system  ala glu, encoded by k79_248_74. MetaNetX MNXR97474.
- ATP [cytosol] + Gly asn L [extracellular space] + H2O [cytosol] -> ADP [cytosol] + Gly asn L [cytosol] + H+ [cytosol] + Phosphate [cytosol]. Dipeptide transport via ABC system  gly asn, encoded by k79_248_74. MetaNetX MNXR97479.
- 5'-deoxyribose [cytosol] -> 5'-deoxyribose [extracellular space]. 5-Deoxy-D-ribose transport by diffusion, no gene assigned.
- H+ [extracellular space] + D-Serine [extracellular space] -> H+ [cytosol] + D-Serine [cytosol]. D-serine transport via proton symport, encoded by k79_223_57. MetaNetX MNXR97798.
- 1-deoxy-D-xylulose [extracellular space] <-> 1-deoxy-D-xylulose [periplasm]. 1-deoxy-d-xyluose transport, no gene assigned. Rhea 28446, 28447; MetaNetX MNXR97833.
- ATP [cytosol] + Fe2+ [extracellular space] + H2O [cytosol] -> ADP [cytosol] + Fe2+ [cytosol] + H+ [cytosol] + Phosphate [cytosol]. Iron (II) transport via ABC system, encoded by k79_194_9 or k79_233_1 or k79_273_15 or (k79_273_15 and k79_273_49). MetaNetX MNXR99504.
- ATP [cytosol] + Iron (Fe3+) [extracellular space] + H2O [cytosol] -> ADP [cytosol] + Iron (Fe3+) [cytosol] + H+ [cytosol] + Phosphate [cytosol]. Iron (III) transport via ABC system (EC 3.6.3.30), encoded by k79_217_132 or k79_273_15 or k79_273_49 or k79_273_50 or k79_298_26 or k79_303_7 or k79_51_10 or (k79_273_15 and k79_273_49) or (k79_273_15 and k79_298_26) or (k79_273_49 and k79_273_50) or (k79_273_49 and k79_51_10) or (k79_273_50 and k79_298_26) or (k79_298_26 and k79_51_10). Rhea 12332, 12333; MetaNetX MNXR99525.
- ATP [cytosol] + 2 Citrate [extracellular space] + Iron (Fe3+) [extracellular space] + H2O [cytosol] -> ADP [cytosol] + 2 Citrate [cytosol] + Iron (Fe3+) [cytosol] + H+ [cytosol] + Phosphate [cytosol]. Iron  III  dicitrate transport via ABC system, encoded by k79_230_33 or k79_273_50 or k79_314_17 or (k79_106_8 and k79_273_14) or (k79_230_33 and k79_273_49) or (k79_273_49 and k79_273_50). MetaNetX MNXR99538.
- D-Fructose [periplasm] + H+ [periplasm] -> D-Fructose [cytosol] + H+ [cytosol]. D-fructose transport in via proton symport (periplasm), encoded by k79_215_23. MetaNetX MNXR99664.
- D Galactarate [extracellular space] + H+ [extracellular space] -> D Galactarate [cytosol] + H+ [cytosol]. Galactarate transport in via proton symport, no gene assigned. MetaNetX MNXR99962.
- Galactitol [extracellular space] + Phosphoenolpyruvate [cytosol] -> Galactitol 1-phosphate [cytosol] + Pyruvate [cytosol]. Galactitol transport via PEP:Pyr PTS, encoded by k79_258_35. MetaNetX MNXR100018.
- D-Galacturonate [extracellular space] + H+ [extracellular space] -> D-Galacturonate [cytosol] + H+ [cytosol]. D-galacturonate transport via proton symport, reversible, encoded by k79_258_33. MetaNetX MNXR100020.
- D-Galactose [extracellular space] + H+ [extracellular space] -> D-Galactose [cytosol] + H+ [cytosol]. D galactose transport in via proton symport, encoded by k79_287_3 or k79_308_3 or k79_91_137. Rhea 29019, 29020; MetaNetX MNXR100026.
- ATP [cytosol] + Glucomannan (n=4 repeat units, glc beta-1,4 man) [extracellular space] + H2O [cytosol] -> ADP [cytosol] + Glucomannan (n=4 repeat units, glc beta-1,4 man) [cytosol] + H+ [cytosol] + Phosphate [cytosol]. Glucomannan transport via ABC system, no gene assigned. MetaNetX MNXR100182.
- ATP [cytosol] + Glucomannan (n=6 repeat units, glc beta-1,4 man) [extracellular space] + H2O [cytosol] -> ADP [cytosol] + Glucomannan (n=6 repeat units, glc beta-1,4 man) [cytosol] + H+ [cytosol] + Phosphate [cytosol]. Glucomannan transport via ABC system, no gene assigned. MetaNetX MNXR100187.
- D-Glucuronate [extracellular space] + H+ [extracellular space] -> D-Glucuronate [cytosol] + H+ [cytosol]. D-glucuronate transport via proton symport, reversible, encoded by k79_258_33. Rhea 28955, 28956; MetaNetX MNXR100234.
- ATP [cytosol] + L-Glutamine [extracellular space] + H2O [cytosol] -> ADP [cytosol] + L-Glutamine [cytosol] + H+ [cytosol] + Phosphate [cytosol]. L-glutamine transport via ABC system (EC 3.6.3.21), encoded by k79_104_6 or k79_241_38 or k79_269_51 or k79_51_10 or k79_63_47 or k79_91_153. Rhea 29895, 29896; MetaNetX MNXR100258.
- ATP [cytosol] + Beta-1,3/1,4-glucan (Barley, n=6, Glc beta1->3,4 Glc) [extracellular space] + H2O [cytosol] -> ADP [cytosol] + Beta-1,3/1,4-glucan (Barley, n=6, Glc beta1->3,4 Glc) [cytosol] + H+ [cytosol] + Phosphate [cytosol]. Glucan transport via ATP transporter, encoded by k79_230_33. MetaNetX MNXR100279.
- ATP [cytosol] + Beta-1,3/1,4-glucan (Barley, n=4, Glc beta1->3,4 Glc) [extracellular space] + H2O [cytosol] -> ADP [cytosol] + Beta-1,3/1,4-glucan (Barley, n=4, Glc beta1->3,4 Glc) [cytosol] + H+ [cytosol] + Phosphate [cytosol]. Glucan transport via ATP transporter, encoded by k79_230_33. MetaNetX MNXR100280.
- ATP [cytosol] + L-Glutamate [extracellular space] + H2O [cytosol] -> ADP [cytosol] + L-Glutamate [cytosol] + H+ [cytosol] + Phosphate [cytosol]. L-glutamate transport via ABC system (EC 3.6.3.21), encoded by k79_104_6 or k79_241_38 or k79_269_51 or k79_51_10 or k79_63_47 or k79_91_153. Rhea 29035, 29036; MetaNetX MNXR100299.
- ATP [cytosol] + Glycine betaine [extracellular space] + H2O [cytosol] -> ADP [cytosol] + Glycine betaine [cytosol] + H+ [cytosol] + Phosphate [cytosol]. Glycine betaine transport via ABC system, encoded by k79_104_6 or k79_268_10 or k79_51_10 or (k79_108_24 and k79_22_16). Rhea 32783, 32784; MetaNetX MNXR100314.
- ATP [cytosol] + Gly-Cys [extracellular space] + H2O [cytosol] -> ADP [cytosol] + Gly-Cys [cytosol] + Phosphate [cytosol]. Gly-Cys ABC transporters, encoded by k79_248_74.
- ATP [cytosol] + Gly-Gln [extracellular space] + H2O [cytosol] -> ADP [cytosol] + Gly-Gln [cytosol] + H+ [cytosol] + Phosphate [cytosol]. Dipeptide transport via ABC system gly-gln, encoded by k79_248_74.
- ATP [cytosol] + Glycine-glycine-glutamine tripeptide [extracellular space] + H2O [cytosol] -> ADP [cytosol] + Glycine-glycine-glutamine tripeptide [cytosol] + H+ [cytosol] + Phosphate [cytosol]. Tripeptide transport, encoded by k79_248_74.
- ATP [cytosol] + Gly-Leu [extracellular space] + H2O [cytosol] -> ADP [cytosol] + Gly-Leu [cytosol] + Phosphate [cytosol]. Gly-Leu ABC transporters, encoded by k79_248_74.
- ATP [cytosol] + Gly-Met [extracellular space] + H2O [cytosol] -> ADP [cytosol] + Gly-Met [cytosol] + H+ [cytosol] + Phosphate [cytosol]. Dipeptide transport via ABC system gly-met, encoded by k79_248_74.
- ATP [cytosol] + Gly-Phe [extracellular space] + H2O [cytosol] -> ADP [cytosol] + Gly-Phe [cytosol] + Phosphate [cytosol]. Gly-Phe ABC transporters, encoded by k79_248_74.
- ATP [cytosol] + Gly-Tyr [extracellular space] + H2O [cytosol] -> ADP [cytosol] + Gly-Tyr [cytosol] + Phosphate [cytosol]. Gly-Try ABC transporters, encoded by k79_248_74.
- ATP [cytosol] + Glycine [periplasm] + H2O [cytosol] -> ADP [cytosol] + Glycine [cytosol] + H+ [cytosol] + Phosphate [cytosol]. Glycine transport via ABC system, encoded by k79_104_8 or k79_269_51. MetaNetX MNXR100367.
- ATP [cytosol] + Reduced glutathione [extracellular space] + H2O [cytosol] -> ADP [cytosol] + Reduced glutathione [cytosol] + H+ [cytosol] + Phosphate [cytosol]. Glutathione transport, encoded by k79_269_51.
- Hydrogen sulfide [cytosol] <-> Hydrogen sulfide [extracellular space]. H2s transport (diffusion), spontaneous (no gene). MetaNetX MNXR100494.
- ATP [cytosol] + H2O [cytosol] + Bicarbonate [extracellular space] -> ADP [cytosol] + H+ [cytosol] + Bicarbonate [cytosol] + Phosphate [cytosol]. Bicarbonate transport via ABC, encoded by k79_223_88. MetaNetX MNXR96227.
- ATP [cytosol] + H2O [cytosol] + Protoheme [extracellular space] -> ADP [cytosol] + H+ [cytosol] + Protoheme [cytosol] + Phosphate [cytosol]. Heme transport via ABC system (EC 3.6.3.41), encoded by k79_273_49. Rhea 19261, 19262; MetaNetX MNXR100597.
- ATP [cytosol] + H2O [cytosol] + L-Histidine [extracellular space] -> ADP [cytosol] + H+ [cytosol] + L-Histidine [cytosol] + Phosphate [cytosol]. L-histidine transport via ABC system (EC 3.6.3.21), encoded by k79_104_6 or k79_241_38 or k79_51_10 or k79_91_153. Rhea 29891, 29892; MetaNetX MNXR100644.
- 4-Amino-5-hydroxymethyl-2-methylpyrimidine [extracellular space] + ATP [cytosol] + H2O [cytosol] -> 4-Amino-5-hydroxymethyl-2-methylpyrimidine [cytosol] + ADP [cytosol] + H+ [cytosol] + Phosphate [cytosol]. Hydroxymethl pyrimidine phosphate ABC transport, encoded by k79_210_79 or k79_229_30.
- Sodium [extracellular space] + Succinate [extracellular space] -> Sodium [cytosol] + Succinate [cytosol]. Na+/succinate symporter, encoded by k79_91_94.
- ATP [cytosol] + H2O [cytosol] + L-Isoleucine [extracellular space] -> ADP [cytosol] + H+ [cytosol] + L-Isoleucine [cytosol] + Phosphate [cytosol]. L-isoleucine transport via ABC system, encoded by k79_104_8 or k79_241_38 or k79_51_10 or k79_91_153. Rhea 29819, 29820; MetaNetX MNXR100821.
- ATP [cytosol] + H2O [cytosol] + Myo-Inositol [extracellular space] -> ADP [cytosol] + H+ [cytosol] + Myo-Inositol [cytosol] + Phosphate [cytosol]. Inositol transport in via ABC transport, encoded by k79_268_10. MetaNetX MNXR100846.
- H+ [extracellular space] + Myo-Inositol [extracellular space] -> H+ [cytosol] + Myo-Inositol [cytosol]. Inositol transport in via proton symport, encoded by k79_292_29. MetaNetX MNXR100841.
- ATP [cytosol] + H2O [cytosol] + Lactose [extracellular space] -> ADP [cytosol] + H+ [cytosol] + Lactose [cytosol] + Phosphate [cytosol]. Lactose transport via ABC system (import), encoded by k79_230_33. MetaNetX MNXR101024.
- L-Cysteate [extracellular space] + ATP [cytosol] + H2O [cytosol] -> L-Cysteate [cytosol] + ADP [cytosol] + H+ [cytosol] + Phosphate [cytosol]. Cysteate transport via ABC system, encoded by k79_230_55. MetaNetX MNXR101033.
- ATP [cytosol] + H2O [cytosol] + L-Leucine [extracellular space] -> ADP [cytosol] + H+ [cytosol] + L-Leucine [cytosol] + Phosphate [cytosol]. L-leucine transport via ABC system, encoded by k79_104_8 or k79_241_38 or k79_51_10 or k79_91_153. Rhea 29807, 29808; MetaNetX MNXR101054.
- H+ [extracellular space] + L-Leucine [extracellular space] -> H+ [cytosol] + L-Leucine [cytosol]. L leucine reversible transport via proton symport, encoded by k79_317_19. MetaNetX MNXR101055.
- ATP [cytosol] + H2O [cytosol] + Laminaribiose [extracellular space] -> ADP [cytosol] + H+ [cytosol] + Laminaribiose [cytosol] + Phosphate [cytosol]. Laminoribiose transport via ABC-transporter, no gene assigned. MetaNetX MNXR101099.
- ATP [cytosol] + H2O [cytosol] + Lysine-glutamine-glycine tripeptide [extracellular space] -> ADP [cytosol] + H+ [cytosol] + Lysine-glutamine-glycine tripeptide [cytosol] + Phosphate [cytosol]. Tripeptide transport, encoded by k79_248_74.
- ATP [cytosol] + H2O [cytosol] + Maltose [extracellular space] -> ADP [cytosol] + H+ [cytosol] + Maltose [cytosol] + Phosphate [cytosol]. Maltose transport via ABC system (EC 3.6.3.19), encoded by k79_217_131. Rhea 22132, 22133; MetaNetX MNXR101362.
- D-Malate [extracellular space] <-> D-Malate [cytosol]. D-Malate transport (transport mechanism unknown - evidence from biolog data), no gene assigned.
- 2 H+ [extracellular space] + L-Lactate [cytosol] + L-Malate [extracellular space] + Sodium [cytosol] -> 2 H+ [cytosol] + L-Lactate [extracellular space] + L-Malate [cytosol] + Sodium [extracellular space]. Malate HNa lactate antiporter, encoded by k79_223_12. MetaNetX MNXR101369.
- H+ [extracellular space] + L-Malate [extracellular space] -> H+ [cytosol] + L-Malate [cytosol]. L malate reversible transport via proton symport, encoded by k79_194_13. MetaNetX MNXR101372.
- L-Malate [extracellular space] + Sodium [extracellular space] -> L-Malate [cytosol] + Sodium [cytosol]. Namalate symporter, encoded by k79_91_94. MetaNetX MNXR101368.
- ATP [cytosol] + H2O [cytosol] + Mannotetraose [extracellular space] -> ADP [cytosol] + H+ [cytosol] + Mannotetraose [cytosol] + Phosphate [cytosol]. Mannotetraose transport via ABC transporter, no gene assigned. MetaNetX MNXR101399.
- ATP [cytosol] + H2O [cytosol] + L-Methionine Sulfoxide [extracellular space] -> ADP [cytosol] + H+ [cytosol] + L-Methionine Sulfoxide [cytosol] + Phosphate [cytosol]. L-Methionine S-oxide transport via ABC system, encoded by k79_217_130.
- ATP [cytosol] + H2O [cytosol] + L-methionine-R-sulfoxide [extracellular space] -> ADP [cytosol] + H+ [cytosol] + L-methionine-R-sulfoxide [cytosol] + Phosphate [cytosol]. L-Methionine R-oxide transport via ABC system, encoded by k79_217_130.
- ATP [cytosol] + H2O [cytosol] + L methionine R oxide [extracellular space] -> ADP [cytosol] + H+ [cytosol] + L methionine R oxide [cytosol] + Phosphate [cytosol]. L methionine R oxide transport via ABC system, encoded by k79_269_51 or (k79_217_131 and k79_220_22). MetaNetX MNXR101487.
- ATP [cytosol] + H2O [cytosol] + L Methionine S oxide [extracellular space] -> ADP [cytosol] + H+ [cytosol] + L Methionine S oxide [cytosol] + Phosphate [cytosol]. L methionine S oxide transport via ABC system, encoded by k79_269_51 or (k79_217_131 and k79_220_22). MetaNetX MNXR101482.
- ATP [cytosol] + H2O [cytosol] + L-Methionine [extracellular space] -> ADP [cytosol] + H+ [cytosol] + L-Methionine [cytosol] + Phosphate [cytosol]. L-methionine transport via ABC system, encoded by k79_108_24 or k79_217_120 or k79_241_38 or k79_269_51 or k79_51_10 or k79_91_153 or (k79_217_120 and k79_217_130) or (k79_217_131 and k79_220_22). Rhea 29779, 29780; MetaNetX MNXR101489.
- Fumarate [extracellular space] + Sodium [extracellular space] -> Fumarate [cytosol] + Sodium [cytosol]. Na+/fumarate symporter, encoded by k79_91_94.
- ATP [cytosol] + H2O [cytosol] + Methanesulfonate [extracellular space] -> ADP [cytosol] + H+ [cytosol] + Methanesulfonate [cytosol] + Phosphate [cytosol]. Methanesulfonate transport via ABC system, encoded by k79_230_55. MetaNetX MNXR101741.
- 4 H+ [cytosol] + Sodium [cytosol] + NADH [cytosol] + Ubiquinone-8 [cytosol] -> 3 H+ [periplasm] + Sodium [periplasm] + NAD+ [cytosol] + Ubiquinol-8 [cytosol]. NADH: quinone oxidoreductas, NQR-type, encoded by k79_244_23 and k79_244_25 and k79_244_26 and k79_244_27. MetaNetX MNXR101878.
- Potassium [periplasm] + Sodium [periplasm] -> Potassium [cytosol] + Sodium [cytosol]. Potassium/sodium symport system (periplasm), encoded by k79_298_16.
- Potassium [cytosol] + Sodium [extracellular space] -> Potassium [extracellular space] + Sodium [cytosol]. NAKtr, encoded by k79_231_6. MetaNetX MNXR101907.
- ATP [cytosol] + H2O [cytosol] + Potassium [extracellular space] -> ADP [cytosol] + H+ [cytosol] + Potassium [cytosol] + Phosphate [cytosol]. Potassium ABC transporter (EC 3.6.3.10, 3.6.3.12), encoded by k79_210_3 or k79_37_10 or k79_37_9 or (k79_37_10 and k79_37_9) or (k79_37_10 and k79_37_8 and k79_37_9). Rhea 16777, 16778; MetaNetX MNXR100657.
- 2 H+ [extracellular space] + Sodium [cytosol] -> 2 H+ [cytosol] + Sodium [extracellular space]. Sodium proton antiporter (H:NA is 2), encoded by k79_241_36 or k79_258_15 or (k79_223_12 and k79_241_36). Rhea 29251, 29252; MetaNetX MNXR101915.
- H+ [periplasm] + Ammonium [periplasm] -> H+ [cytosol] + Ammonium [cytosol]. Ammonia ireversible transport (periplasm), encoded by k79_208_11. MetaNetX MNXR101953.
- Nitrite [cytosol] + Nitrate [extracellular space] -> Nitrite [extracellular space] + Nitrate [cytosol]. Nitrate transport in via nitrite antiport, no gene assigned. Rhea 28743, 28744; MetaNetX MNXR101995.
- H+ [periplasm] + Octadecenoate (n-C18:1) [periplasm] -> H+ [cytosol] + Octadecenoate (n-C18:1) [cytosol]. Octadecenoate transport via proton symport, no gene assigned. MetaNetX MNXR102143.
- Oxalate [extracellular space] <-> Oxalate [cytosol]. OXAt_1, no gene assigned.
- Pimelate [extracellular space] -> Pimelate [cytosol]. PIMEtr, no gene assigned. MetaNetX MNXR102846.
- ATP [cytosol] + H2O [cytosol] + Phosphate [extracellular space] -> ADP [cytosol] + H+ [cytosol] + 2 Phosphate [cytosol]. Phosphate transport via ABC system (EC 3.6.3.27), encoded by k79_217_99 or k79_302_7 or k79_302_8 or k79_302_9 or (k79_302_7 and k79_302_9) or (k79_302_8 and k79_302_9) or (k79_302_6 and k79_302_7 and k79_302_9) or (k79_302_6 and k79_302_8 and k79_302_9) or (k79_302_7 and k79_302_8 and k79_302_9) or (k79_302_6 and k79_302_7 and k79_302_8 and k79_302_9). Rhea 24440, 24441; MetaNetX MNXR102870.
- 3 Sodium [extracellular space] + Phosphate [extracellular space] -> 3 Sodium [cytosol] + Phosphate [cytosol]. Phosphate transport in/out via three Na+ symporter, encoded by k79_266_15. MetaNetX MNXR102874.
- H2O [cytosol] + Sodium [cytosol] + Diphosphate [cytosol] -> H+ [cytosol] + Sodium [extracellular space] + 2 Phosphate [cytosol]. Inorganic diphosphatase (sodium translocation), encoded by k79_255_92. MetaNetX MNXR103072.
- Propanoyl phosphate [extracellular space] <-> Propanoyl phosphate [cytosol]. Propanoyl phosphate transport (transport mechanism unknown - evidence from biolog data), no gene assigned.
- ATP [cytosol] + H2O [cytosol] + Diphosphate [extracellular space] -> ADP [cytosol] + H+ [cytosol] + Phosphate [cytosol] + Diphosphate [cytosol]. Diphosphate transport in via ABC system, encoded by k79_302_6 and k79_302_7 and k79_302_9. MetaNetX MNXR103111.
- H+ [extracellular space] + Diphosphate [extracellular space] -> H+ [cytosol] + Diphosphate [cytosol]. Diphosphate transporter,, encoded by k79_217_99.
- ATP [cytosol] + H2O [cytosol] + L-Proline [extracellular space] -> ADP [cytosol] + H+ [cytosol] + Phosphate [cytosol] + L-Proline [cytosol]. L-proline transport via ABC system, encoded by k79_104_6 or k79_241_38 or k79_51_10 or k79_91_153. Rhea 29815, 29816; MetaNetX MNXR103210.
- ATP [cytosol] + H2O [cytosol] + Putrescine [extracellular space] -> ADP [cytosol] + H+ [cytosol] + Phosphate [cytosol] + Putrescine [cytosol]. Putrescine transport via ABC system (EC 3.6.3.31), encoded by k79_217_132 or (k79_217_131 and k79_217_132) or (k79_217_129 and k79_217_130 and k79_217_132) or (k79_217_130 and k79_217_131 and k79_217_132) or (k79_217_129 and k79_217_130 and k79_217_131 and k79_217_132). Rhea 29995, 29996; MetaNetX MNXR103338.
- H+ [extracellular space] + Raffinose [extracellular space] -> H+ [cytosol] + Raffinose [cytosol]. Raffinose transport in via proton symport, no gene assigned. MetaNetX MNXR103416.
- H+ [extracellular space] + Riboflavin C17H20N4O6 [extracellular space] -> H+ [cytosol] + Riboflavin C17H20N4O6 [cytosol]. Riboflavin transport in via proton symport, encoded by k79_194_9 and k79_230_55. MetaNetX MNXR104030.
- Salicylate [extracellular space] <-> Salicylate [cytosol]. SALCt, no gene assigned.
- ATP [cytosol] + H2O [cytosol] + Serine-glutamine-glycine tripeptide [extracellular space] -> ADP [cytosol] + H+ [cytosol] + Phosphate [cytosol] + Serine-glutamine-glycine tripeptide [cytosol]. Tripeptide transport, encoded by k79_248_74.
- ATP [cytosol] + H2O [cytosol] + L-Serine [periplasm] -> ADP [cytosol] + H+ [cytosol] + Phosphate [cytosol] + L-Serine [cytosol]. L-serine transport via ABC system (periplasm), encoded by k79_104_8. MetaNetX MNXR104351.
- ATP [cytosol] + H2O [cytosol] + Iron bound extracellular staphyloferrin B [extracellular space] -> ADP [cytosol] + Fe2+ [cytosol] + H+ [cytosol] + Phosphate [cytosol] + Staphyloferrin B [cytosol]. Siderophore Mediated Iron Acquisition: Staphyloferrin A transport via ABC, encoded by k79_273_15.
- Staphyloferrin B [cytosol] -> Staphyloferrin B [extracellular space]. STFRNBt, no gene assigned.
- ATP [cytosol] + H2O [cytosol] + Iron bound extracellular staphyloferrin A [extracellular space] -> ADP [cytosol] + Fe2+ [cytosol] + H+ [cytosol] + Phosphate [cytosol] + Staphyloferrin A [cytosol]. Siderophore Mediated Iron Acquisition: Staphyloferrin B transport via ABC, encoded by k79_273_15 and k79_273_49.
- ATP [cytosol] + H2O [cytosol] + Staphyloferrin A [cytosol] -> ADP [cytosol] + H+ [cytosol] + Phosphate [cytosol] + Staphyloferrin A [extracellular space]. Siderophore Mediated Iron Acquisition: Staphyloferrin A export, encoded by k79_273_15.
- H+ [extracellular space] + Sulfate [extracellular space] -> H+ [cytosol] + Sulfate [cytosol]. Sulfate transport in via proton symport, encoded by k79_61_45. Rhea 28574, 28575; MetaNetX MNXR104466.
- ATP [cytosol] + H2O [cytosol] + Spermidine [extracellular space] -> ADP [cytosol] + H+ [cytosol] + Phosphate [cytosol] + Spermidine [cytosol]. Spermidine transport via ABC system (EC 3.6.3.31), encoded by k79_217_130 or k79_217_132 or (k79_217_131 and k79_217_132) or (k79_217_129 and k79_217_130 and k79_217_132) or (k79_217_130 and k79_217_131 and k79_217_132) or (k79_217_129 and k79_217_130 and k79_217_131 and k79_217_132). Rhea 29999, 30000; MetaNetX MNXR104494.
- ATP [cytosol] + H2O [cytosol] + Sulfate [extracellular space] -> ADP [cytosol] + H+ [cytosol] + Phosphate [cytosol] + Sulfate [cytosol]. Sulfate transport via ABC system (EC 3.6.3.25), encoded by k79_104_6 or k79_61_45. Rhea 10192, 10193; MetaNetX MNXR104655.
- Sulfur [extracellular space] <-> Sulfur [cytosol]. Sulfur diffusion, spontaneous (no gene). MetaNetX MNXR138845.
- D-tartrate [extracellular space] <-> D-tartrate [cytosol]. D-tartrate transport (transport mechanism unknown - evidence from biolog data), no gene assigned.
- ATP [cytosol] + H2O [cytosol] + Taurine [extracellular space] -> ADP [cytosol] + H+ [cytosol] + Phosphate [cytosol] + Taurine [cytosol]. Taurine transport via ABC system (EC 3.6.3.36), encoded by k79_230_55. Rhea 14613, 14614; MetaNetX MNXR104732.
- ATP [cytosol] + H2O [cytosol] + Thiamin [extracellular space] -> ADP [cytosol] + H+ [cytosol] + Phosphate [cytosol] + Thiamin [cytosol]. Thiamine transport via ABC system, encoded by k79_210_79 or k79_229_30. MetaNetX MNXR138862.
- H+ [extracellular space] + L-Threonine [extracellular space] -> H+ [cytosol] + L-Threonine [cytosol]. L threonine reversible transport via proton symport, encoded by k79_166_16. Rhea 28883, 28884; MetaNetX MNXR104850.
- ATP [cytosol] + H2O [cytosol] + L-Valine [extracellular space] -> ADP [cytosol] + H+ [cytosol] + Phosphate [cytosol] + L-Valine [cytosol]. L-valine transport via ABC system, encoded by k79_104_8 or k79_241_38 or k79_51_10 or k79_91_153. Rhea 29803, 29804; MetaNetX MNXR105187.
- H+ [extracellular space] + L-Valine [extracellular space] -> H+ [cytosol] + L-Valine [cytosol]. L valine reversible transport via proton symport, encoded by k79_317_19. MetaNetX MNXR105188.
- ATP [cytosol] + H2O [cytosol] + Xylotriose [extracellular space] -> ADP [cytosol] + H+ [cytosol] + Phosphate [cytosol] + Xylotriose [cytosol]. Xylotriose ABC transport, encoded by k79_210_79 and k79_230_33. MetaNetX MNXR105250.
- ATP [cytosol] + H2O [cytosol] + Xylan (4 backbone units, 1 glcur side chain) [extracellular space] -> ADP [cytosol] + H+ [cytosol] + Phosphate [cytosol] + Xylan (4 backbone units, 1 glcur side chain) [cytosol]. Oligo-xylan ABC transport, encoded by k79_210_79 and k79_230_33. MetaNetX MNXR105251.
- ATP [cytosol] + H2O [cytosol] + Xylobiose [extracellular space] -> ADP [cytosol] + H+ [cytosol] + Phosphate [cytosol] + Xylobiose [cytosol]. Xylobiose ABC transport, encoded by k79_210_79 and k79_230_33. MetaNetX MNXR105252.
- ATP [cytosol] + H2O [cytosol] + D-Xylose [extracellular space] -> ADP [cytosol] + H+ [cytosol] + Phosphate [cytosol] + D-Xylose [cytosol]. D-xylose transport via ABC system, encoded by k79_22_16 or (k79_210_79 and k79_230_33). Rhea 29899, 29900; MetaNetX MNXR105268.
- H+ [extracellular space] + D-Xylose [extracellular space] -> H+ [cytosol] + D-Xylose [cytosol]. D-xylose transport in via proton symport, encoded by k79_287_3 or k79_292_29. Rhea 28959, 28960; MetaNetX MNXR105271.
- ATP [cytosol] + H2O [cytosol] + Zinc [extracellular space] -> ADP [cytosol] + H+ [cytosol] + Phosphate [cytosol] + Zinc [cytosol]. Zinc transport via ABC system (EC 3.6.3.5), encoded by k79_106_8 or k79_106_9 or k79_91_13 or (k79_106_8 and k79_317_53). Rhea 29795, 29796; MetaNetX MNXR105281.
- Folate [extracellular space] -> Folate [cytosol]. Facilitated diffusion, encoded by k79_194_9 and k79_230_55. MetaNetX MNXR105408.
- R Acetoin [extracellular space] + ATP [cytosol] + H2O [cytosol] -> R Acetoin [cytosol] + ADP [cytosol] + H+ [cytosol] + Phosphate [cytosol]. Acetoin transport via ABC system, encoded by k79_220_22 or (k79_194_9 and k79_63_47). MetaNetX MNXR95424.
- R Acetoin [cytosol] + ATP [cytosol] + H2O [cytosol] -> R Acetoin [extracellular space] + ADP [cytosol] + H+ [cytosol] + Phosphate [cytosol]. Acetoin efflux  via ABC system, encoded by k79_194_9 and k79_63_47. MetaNetX MNXR95425.
- Co2+ [cytosol] <-> Co2+ [extracellular space]. Cobalt (Co+2) transport via diffusion (extracellular to cytoplasm), encoded by k79_106_20 or k79_219_82. Rhea 28578, 28579; MetaNetX MNXR96821.
- ATP [cytosol] + Co2+ [extracellular space] + H2O [cytosol] -> ADP [cytosol] + Co2+ [cytosol] + H+ [cytosol] + Phosphate [cytosol]. Cobalt transport via ABC system, encoded by k79_120_8 or k79_303_7. Rhea 32779, 32780; MetaNetX MNXR96862.
- ATP [cytosol] + Copper [extracellular space] + H2O [cytosol] -> ADP [cytosol] + Copper [cytosol] + H+ [cytosol] + Phosphate [cytosol]. Copper transport via ABC system (EC 3.6.3.4), encoded by k79_317_28. Rhea 10376, 10377; MetaNetX MNXR96952.
- ATP [cytosol] + Copper [cytosol] + H2O [cytosol] -> ADP [cytosol] + Copper [extracellular space] + H+ [cytosol] + Phosphate [cytosol]. Copper export via ATPase (EC 3.6.3.4), encoded by k79_317_28. Rhea 10376, 10377; MetaNetX MNXR96950.
- ATP [cytosol] + H2O [cytosol] + D-Methionine [extracellular space] -> ADP [cytosol] + H+ [cytosol] + D-Methionine [cytosol] + Phosphate [cytosol]. D-methionine transport via ABC system, encoded by k79_108_24 or k79_217_120 or k79_217_130 or k79_241_38 or k79_269_51 or (k79_217_131 and k79_220_22). Rhea 29767, 29768; MetaNetX MNXR101472.
- H+ [extracellular space] + D-Methionine [cytosol] -> H+ [cytosol] + D-Methionine [extracellular space]. Methionine antiporter, encoded by k79_166_23.
- ATP [cytosol] + H2O [cytosol] + Magnesium [extracellular space] -> ADP [cytosol] + H+ [cytosol] + Magnesium [cytosol] + Phosphate [cytosol]. Magnesium transport via ABC system (EC 3.6.3.2), encoded by k79_219_82. Rhea 10260, 10261; MetaNetX MNXR101505.
- Magnesium [cytosol] <-> Magnesium [extracellular space]. Magnesium transport in/out via permease (no H+), encoded by k79_106_20 or k79_219_82 or k79_223_52 or k79_317_115. Rhea 29827, 29828; MetaNetX MNXR101507.
- ATP [cytosol] + H2O [cytosol] + Manganese [extracellular space] -> ADP [cytosol] + H+ [cytosol] + Manganese [cytosol] + Phosphate [cytosol]. Manganese transport via ABC system (EC 3.6.3.35), encoded by k79_106_8 or k79_229_30 or (k79_106_8 and k79_317_53). Rhea 17365, 17366; MetaNetX MNXR101680.
- 2 H+ [extracellular space] + Manganese [cytosol] -> 2 H+ [cytosol] + Manganese [extracellular space]. Mn2t, encoded by k79_313_1.
- H+ [extracellular space] + Manganese [extracellular space] -> H+ [cytosol] + Manganese [cytosol]. Manganese transport in via proton symport, encoded by k79_313_1. Rhea 29007, 29008; MetaNetX MNXR101681.
- ATP [cytosol] + H2O [cytosol] + Molybdate [extracellular space] -> ADP [cytosol] + H+ [cytosol] + Molybdate [cytosol] + Phosphate [cytosol]. Molybdate transport via ABC system (EC 3.6.3.29), encoded by k79_217_131 or k79_303_7. Rhea 22020, 22021; MetaNetX MNXR101689.
- ATP [cytosol] + H2O [cytosol] + Molybdate [cytosol] -> ADP [cytosol] + H+ [cytosol] + Molybdate [extracellular space] + Phosphate [cytosol]. T06232b (EC 3.6.3.29), encoded by k79_303_7.
- ATP [cytosol] + H2O [cytosol] + Nickel [extracellular space] -> ADP [cytosol] + H+ [cytosol] + Nickel [cytosol] + Phosphate [cytosol]. Nickel transport via ABC system (EC 3.6.3.24), encoded by k79_269_51. Rhea 15557, 15558; MetaNetX MNXR101959.
- Nickel [cytosol] <-> Nickel [extracellular space]. Nickel transport in/out via permease(noH+), no gene assigned. Rhea 29831, 29832; MetaNetX MNXR101958.
- ATP [cytosol] + H2O [cytosol] + D-Ribose [extracellular space] -> ADP [cytosol] + H+ [cytosol] + Phosphate [cytosol] + D-Ribose [cytosol]. D-ribose transport via ABC system (EC 3.6.3.17), encoded by k79_22_16 or k79_255_87 or (k79_255_87 and k79_49_2). Rhea 29903, 29904; MetaNetX MNXR104034.
- ATP [cytosol] + H2O [cytosol] + D-Ribose [cytosol] -> ADP [cytosol] + H+ [cytosol] + Phosphate [cytosol] + D-Ribose [extracellular space]. D ribose transport out via ABC system, encoded by k79_255_87 and k79_49_2. Rhea 29903, 29904; MetaNetX MNXR104035.